One subsystem of GCF_009876415.1 (pascalaldo/bigg_models_data), a genome-scale metabolic model of an organism or community that the file does not name: 19 reactions and 7 genes.
The model file names no subsystems; reactions are grouped by the subsystem or pathway that their identifiers have in BiGG, VMH, KEGG or MetaCyc, so a group may be only a fragment of its pathway.

1. DATP:uridine 5'-phosphotransferase, EC 2.7.1.48
   DATP + Uridine => DADP + H+ + UMP  (cytosol)
   Genes: CLOINNGCF_009876415_12080

2. DCMP deaminase, EC 3.5.4.12
   DCMP + H2O + H+ => DUMP + Ammonium  (cytosol)
   Genes: CLOINNGCF_009876415_08160 or CLOINNGCF_009876415_15750

3. DGTP:uridine 5'-phosphotransferase, EC 2.7.1.48
   DGTP + Uridine => DGDP + H+ + UMP  (cytosol)
   Genes: CLOINNGCF_009876415_12080

4. DTTP:uridine 5'-phosphotransferase, EC 2.7.1.48
   DTTP + Uridine => DTDP + H+ + UMP  (cytosol)
   Genes: CLOINNGCF_009876415_12080

5. Pyrimidine-nucleoside phosphorylase (cytosine), EC 2.4.2.2
   Cytosine + Alpha-D-Ribose 1-phosphate <=> Cytidine + Phosphate  (cytosol)
   Genes: CLOINNGCF_009876415_09035

6. DATP:cytidine 5'-phosphotransferase, EC 2.7.1.48
   Cytidine + DATP => CMP + DADP + H+  (cytosol)
   Genes: CLOINNGCF_009876415_12080

7. DCTP:cytidine 5'-phosphotransferase, EC 2.7.1.48
   Cytidine + DCTP => CMP + DCDP + H+  (cytosol)
   Genes: CLOINNGCF_009876415_12080

8. DGTP:cytidine 5'-phosphotransferase, EC 2.7.1.48
   Cytidine + DGTP => CMP + DGDP + H+  (cytosol)
   Genes: CLOINNGCF_009876415_12080

9. DTTP:cytidine 5'-phosphotransferase, EC 2.7.1.48
   Cytidine + DTTP => CMP + DTDP + H+  (cytosol)
   Genes: CLOINNGCF_009876415_12080

10. DUTP:cytidine 5'-phosphotransferase, EC 2.7.1.48
   Cytidine + DUTP <=> CMP + DUDP + H+  (cytosol)
   Genes: CLOINNGCF_009876415_12080

11. ITP:cytidine 5'-phosphotransferase, EC 2.7.1.48
   Cytidine + ITP => CMP + H+ + IDP  (cytosol)
   Genes: CLOINNGCF_009876415_12080 or CLOINNGCF_009876415_22075

12. Pyruvate kinase(5), EC 2.7.1.40
   H+ + IDP + Phosphoenolpyruvate => ITP + Pyruvate  (cytosol)
   Genes: CLOINNGCF_009876415_15270

13. Uridine kinase (ITP:Uridine), EC 2.7.1.48
   ITP + Uridine => H+ + IDP + UMP  (cytosol)
   Genes: CLOINNGCF_009876415_12080 or CLOINNGCF_009876415_22075

14. UTP:cytidine 5'-phosphotransferase, EC 2.7.1.48
   Cytidine + UTP => CMP + H+ + UDP  (cytosol)
   Genes: CLOINNGCF_009876415_12080

15. RNTR3_2
   CTP + Reduced FMN => DCTP + FMN C17H19N4O9P + H2O  (cytosol)
   Genes: CLOINNGCF_009876415_13085

16. DCTP:uridine 5'-phosphotransferase, EC 2.7.1.48
   DCTP + Uridine => DCDP + H+ + UMP  (cytosol)
   Genes: CLOINNGCF_009876415_12080

17. RNTR4_2
   Reduced FMN + UTP => DUTP + FMN C17H19N4O9P + H2O  (cytosol)
   Genes: CLOINNGCF_009876415_13085

18. DUTP:uridine 5'-phosphotransferase, EC 2.7.1.48
   DUTP + Uridine => DUDP + H+ + UMP  (cytosol)
   Genes: CLOINNGCF_009876415_12080

19. UTP:uridine 5'-phosphotransferase, EC 2.7.1.48
   Uridine + UTP => H+ + UDP + UMP  (cytosol)
   Genes: CLOINNGCF_009876415_12080

Genes: CLOINNGCF_009876415_12080, CLOINNGCF_009876415_08160, CLOINNGCF_009876415_15750, CLOINNGCF_009876415_22075, CLOINNGCF_009876415_15270, CLOINNGCF_009876415_09035, CLOINNGCF_009876415_13085

Subsystem: Pyrimidine metabolism